One subsystem of Model Exported from COBRA Toolbox (emilpaulitz/PCM), a genome-scale metabolic model of an organism or community that the file does not name: 5 reactions and 2 genes.

1. chorismate hydroxymutase, EC 5.4.4.2
   2 H+, proton + Chorismate + 2.85024 prot_Q9M9V6 → Isochorismate  (chloroplast)
   Genes: At1g18870

2. chorismate hydroxymutase (reversible), EC 5.4.4.2
   Isochorismate + 9.62747 prot_Q9M9V6 → 2 H+, proton + Chorismate  (chloroplast)
   Genes: At1g18870

3. chorismate hydroxymutase, EC 5.4.4.2
   2 H+, proton + Chorismate + 2.85887 prot_Q9S7H8 → Isochorismate  (chloroplast)
   Genes: At1g74710

4. chorismate hydroxymutase (reversible), EC 5.4.4.2
   Isochorismate + 9.65664 prot_Q9S7H8 → 2 H+, proton + Chorismate  (chloroplast)
   Genes: At1g74710

5. Isochorismate transporter, precursor for SA production
   Isochorismate [chloroplast] → Isochorismate [cytosol]

Subsystem: Salicylic acid biosynthesis